Pathway: Valine, leucine and isoleucine degradation - Streptococcus parasanguinis FW213
KEGG pathway scf00280
Organism: Streptococcus parasanguinis FW213 (Prokaryotes > Bacteria > Bacilli > Streptococcus)
Projected from a reference pathway through KEGG orthologs, so not all of it need apply to this organism.
Class: Metabolism > Amino acid metabolism

Reactions:
L-Leucine <=> 4-Methyl-2-oxopentanoate. L-Leucine + 2-Oxoglutarate <=> 4-Methyl-2-oxopentanoate + L-Glutamate (R01090, EC 2.6.1.42). Catalysed by branched-chain amino acid aminotransferase: ilvE (Spaf_0972).
Enzyme N6-(dihydrolipoyl)lysine => Enzyme N6-(lipoyl)lysine. Enzyme N6-(dihydrolipoyl)lysine + NAD+ <=> Enzyme N6-(lipoyl)lysine + NADH + H+ (R07618, EC 1.8.1.4). Catalysed by dihydrolipoyl dehydrogenase: pdhD (Spaf_1060).
Acetyl-CoA + Acetoacetyl-CoA => (S)-3-Hydroxy-3-methylglutaryl-CoA. (S)-3-Hydroxy-3-methylglutaryl-CoA + CoA <=> Acetyl-CoA + H2O + Acetoacetyl-CoA (R01978, EC 2.3.3.10). Catalysed by hydroxymethylglutaryl-CoA synthase: pksG (Spaf_1821).
L-Valine <=> 3-Methyl-2-oxobutanoic acid. L-Valine + 2-Oxoglutarate <=> 3-Methyl-2-oxobutanoic acid + L-Glutamate (R01214, EC 2.6.1.42). Catalysed by branched-chain amino acid aminotransferase: ilvE.
L-Isoleucine <=> (S)-3-Methyl-2-oxopentanoic acid. L-Isoleucine + 2-Oxoglutarate <=> (S)-3-Methyl-2-oxopentanoic acid + L-Glutamate (R02199, EC 2.6.1.42). Catalysed by branched-chain amino acid aminotransferase: ilvE.
